Path2Models BMID000000141463: Zeatin biosynthesis
Organism: Streptococcus pyogenes serotype M18 (strain MGAS8232)
1 reaction and 1 gene.
The model assigns no subsystems; reactions are grouped by the KEGG pathway of their KEGG reaction, so a group may be only a fragment of its pathway. Arrows are two-way because the pipeline did not curate directions.

- Dimethylallyl diphosphate + polynucleotide <=> diphosphate(3-) + tRNA containing 6-isopentenyladenosine in the intracellular. delta2-isopentenyl-diphosphate:tRNA isopentenyltransferase (EC 2.5.1.75, 2.5.1.8), encoded by spyM18_0978. KEGG R01122.